Tryptophan metabolism in Streptococcus pneumoniae GA14798
Subsystem of AGORA2 Streptococcus pneumoniae GA14798, a genome-scale metabolic model of Streptococcus pneumoniae GA14798, version 2.01. It holds 8 reactions and 11 genes.

reaction | equation | compartment | EC | gene rule | PMID
ANS: anthranilate synthase | chorismate + L-glutamine → anthranilate + L-glutamate + H+ + Pyruvate | cytosol | 4.1.3.27 | 760778.3.1702_2.peg or 760778.3.1703_1.peg | -
ANPRT: anthranilate phosphoribosyltransferase | anthranilate + 5-Phospho-alpha-D-ribose 1-diphosphate → Diphosphate + N-(5-Phospho-D-ribosyl)anthranilate | cytosol | 2.4.2.18 | 760778.3.1701_5.peg | -
PRAI: phosphoribosylanthranilate isomerase | N-(5-Phospho-D-ribosyl)anthranilate ⇌ 1-(2-Carboxyphenylamino)-1-deoxy-D-ribulose 5-phosphate | cytosol | 5.3.1.24 | 760778.3.1699_6.peg | -
IGPS: indole-3-glycerol-phosphate synthase | 1-(2-Carboxyphenylamino)-1-deoxy-D-ribulose 5-phosphate + H+ → C-(3-Indolyl)-glycerol 3-phosphate + CO2 + H2O | cytosol | 4.1.1.48 | 760778.3.1700_9.peg | -
TRPS1: tryptophan synthase (indoleglycerol phosphate) | C-(3-Indolyl)-glycerol 3-phosphate + L-serine → Glyceraldehyde 3-phosphate + H2O + L-tryptophan | cytosol | 4.2.1.20 | 760778.3.1697_10.peg or 760778.3.1698_11.peg | -
TRPS3r: (1S,2R)-1-C-(indol-3-yl)glycerol 3-phosphate | C-(3-Indolyl)-glycerol 3-phosphate ⇌ Glyceraldehyde 3-phosphate + Indole | cytosol | 4.2.1.20 | SPAR37_RS11485 and SPAR37_RS11480 | -
TRPS2: tryptophan synthase (indole) | Indole + L-serine → H2O + L-tryptophan | cytosol | 4.2.1.122, 4.2.1.20 | SPAR37_RS11485 and SPAR37_RS11480 | -
ANS2: anthranilate synthase 2 | chorismate + Ammonium → anthranilate + H2O + H+ + Pyruvate | cytosol | 4.1.3.27 | SPAR37_RS11510 and SPAR37_RS11505 | -